One subsystem of SRR9222456.asm1 (Gibbons-Lab/2021_microbiome_course_data), a genome-scale metabolic model of an organism or community that the file does not name: 14 reactions and 15 genes.
The model file names no subsystems; reactions are grouped by the subsystem or pathway that their identifiers have in BiGG, VMH, KEGG or MetaCyc, so a group may be only a fragment of its pathway.

reaction | equation | compartment | EC | gene rule | PMID
6PHBG_2 | Cellobiose 6 phosphate C12H21O14P + H2O -> D-Glucose 6-phosphate + D-Glucose + 2 H+ | cytosol | - | k79_100_76 or k79_138_23 or k79_148_29 | -
Beta-fructofuranosidase | H2O + Alpha,alpha'-Trehalose 6-phosphate <-> D-Fructose + D-Glucose 6-phosphate | cytosol | - | k79_148_29 | -
Maltose 6  phosphate glucosidase | H2O + Maltose 6'-phosphate <-> D-Glucose 6-phosphate + D-Glucose | cytosol | 3.2.1.122 | k79_100_76 or k79_148_29 | -
Beta-glucosidase | Cellobiose + H2O <-> 2 D-Glucose | cytosol | 3.2.1.21, 3.2.1.74 | k79_128_42 or k79_138_23 | -
Beta-glucoside kinase | ATP + Cellobiose + H2O -> ADP + D-Glucose 6-phosphate + D-Glucose + H+ | cytosol | - | k79_63_12 | -
FFSD_2 | H2O + Sucrose 6-phosphate -> Beta-D-fructose + D-Glucose 6-phosphate | cytosol | - | k79_128_6 | -
Glycogen synthase  ADPGlc   4 units | 4 ADPglucose -> 4 ADP + Glycogen 4 units linear glucan + 4 H+ | cytosol | - | k79_15_14 | -
1 4 alpha glucan branching enzyme  glyg4n   bglyg4n | Glycogen 4 units linear glucan -> Branching glycogen 4 units | cytosol | - | k79_14_17 | -
Glycogen debranching enzyme  bglyg4n   glyg4n | Branching glycogen 4 units -> Glycogen 4 units linear glucan | cytosol | - | k79_83_98 | -
Isoamylase | Branching glycogen 4 units + H2O -> Maltotetraose | cytosol | - | k79_83_98 | -
RXN-12960 | ATP + Maltose <-> ADP + H+ + Alpha-maltose 1-phosphate | cytosol | - | k79_74_1 | -
Maltosyltransferase  4 units specific | 2 Alpha-maltose 1-phosphate -> Glycogen 4 units linear glucan + 2 Phosphate | cytosol | - | k79_27_24 | -
Alpha glucosidase | H2O + Maltose -> 2 D-Glucose | cytosol | 3.2.1.20 | k79_109_69 or k79_138_14 or k79_148_29 or k79_42_27 | -
MNXR86162 | Maltose + Phosphate -> H2O + Maltose 6'-phosphate | cytosol | - | k79_73_37 | -

Subsystem: Starch and sucrose metabolism